Path2Models BMID000000142667: Pentose and glucuronate interconversions
Organism: Belliella baltica (strain DSM 15883 / CIP 108006 / LMG 21964 / BA134)
15 reactions and 14 genes.
The model assigns no subsystems; reactions are grouped by the KEGG pathway of their KEGG reaction, so a group may be only a fragment of its pathway. Arrows are two-way because the pipeline did not curate directions.

1. D-Ribulose-5-phosphate 3-epimerase (MNXR4653_i), EC 5.1.3.1
   D-xylulose 5-phosphate(2-) <=> D-ribulose 5-phosphate(2-)  (intracellular)
   Genes: Belba_2654

2. ATP:D-ribulose 5-phosphotransferase (MNXR35612_i), EC 2.7.1.16, 2.7.1.47
   H(+) + D-ribulose 5-phosphate(2-) + ADP <=> ATP + D-Ribulose  (intracellular)
   Genes: Belba_1758

3. L-Arabinose aldose-ketose-isomerase (MNXR765_i), EC 5.3.1.4
   L-arabinopyranose <=> L-Ribulose  (intracellular)
   Genes: Belba_1752

4. ATP:L-ribulose 5-phosphotransferase (MNXR4587_i), EC 2.7.1.16
   H(+) + ADP + L-ribulose 5-phosphate(2-) <=> L-Ribulose + ATP  (intracellular)
   Genes: Belba_1758

5. L-ribulose-5-phosphate 4-epimerase (MNXR4588_i), EC 5.1.3.4
   D-xylulose 5-phosphate(2-) <=> L-ribulose 5-phosphate(2-)  (intracellular)
   Genes: Belba_1760

6. ATP:D-xylulose 5-phosphotransferase (MNXR35620_i), EC 2.7.1.17
   H(+) + D-xylulose 5-phosphate(2-) + ADP <=> ATP + D-Xylulose  (intracellular)
   Genes: Belba_2190

7. D-xylose aldose-ketose-isomerase (MNXR32596_i), EC 5.3.1.5
   D-xylose <=> D-Xylulose  (intracellular)
   Genes: Belba_2191

8. D-glucuronate aldose-ketose-isomerase (MNXR2849_i), EC 5.3.1.12
   D-glucopyranuronate <=> D-fructuronate  (intracellular)
   Genes: Belba_2487

9. D-mannonate hydro-lyase (MNXR3617_i), EC 4.2.1.8
   H2O + 2-dehydro-3-deoxy-D-gluconate <=> D-mannonate  (intracellular)
   Genes: Belba_2188

10. D-altronate hydro-lyase (2-dehydro-3-deoxy-D-gluconate-forming) (MNXR686_i), EC 4.2.1.7
   H2O + 2-dehydro-3-deoxy-D-gluconate <=> D-altronate  (intracellular)
   Genes: Belba_3085

11. D-Altronate:NAD+ 3-oxidoreductase (MNXR32450_i), EC 1.1.1.57, 1.1.1.58
   H(+) + NADH(2-) + D-Tagaturonate <=> D-altronate + NAD(+)  (intracellular)
   Genes: Belba_2486

12. UDP-glucose:NAD+ 6-oxidoreductase (MNXR24865_i), EC 1.1.1.22
   H2O + UDP-D-glucose(2-) + 2 NAD(+) <=> 3 H(+) + 2 NADH(2-) + UDP-alpha-D-glucuronate(3-)  (intracellular)
   Genes: Belba_2369 or Belba_2394

13. D-Galacturonate aldose-ketose-isomerase (MNXR55612_i), EC 5.3.1.12
   D-Tagaturonate <=> alpha-D-galacturonate  (intracellular)
   Genes: Belba_2487

14. Pectin pectylhydrolase (MNXR35715_i), EC 3.1.1.11
   H2O + a pectin <=> methanol + Pectate  (intracellular)
   Genes: Belba_2493

15. 5-Dehydro-4-deoxy-D-glucuronate ketol-isomerase (MNXR6566_i), EC 5.3.1.17
   5-dehydro-4-deoxy-D-glucuronate <=> 3-deoxy-D-glycero-hexo-2,5-diulosonate  (intracellular)
   Genes: Belba_2490